Lahtvee2016 - Automatically generated model for S. cerevisiae - osmo600_3 (BioModels MODEL1511100017): Sphingoglycolipid metabolism
Organism: Saccharomyces cerevisiae
20 reactions.

1. Inositol phosphosphingolipids phospholipase C, EC 3.1.4.-
   H2O + phosphatidylcholines => choline phosphate + diglycerides  (cytosol)

2. Inositol phosphosphingolipids phospholipase C, EC 3.1.4.-
   diglycerides + inositol-phosphoryl-D-ceramide => 1-phosphatidyl-1D-myo-inositols + D-ceramide  (cytosol)

3. Aureobasidin A resistance protein
   1-phosphatidyl-1D-myo-inositols + D-ceramide => diglycerides + inositol-phosphoryl-D-ceramide  (cytosol)

4. Mannosyl phosphorylinositol ceramide synthase regulatory protein CSG2
   GDP-mannose + inositol-phosphoryl-D-ceramide => mannose-inositol-P-D-ceramide  (cytosol)

5. Inositolphosphotransferase 1, EC 2.-.-.-
   1-phosphatidyl-1D-myo-inositols + mannose-inositol-P-D-ceramide => inositol-mannose-P-inositol-P-D-ceramide  (cytosol)

6. Inositol phosphosphingolipids phospholipase C, EC 3.1.4.-
   H2O + inositol-phosphoryl-D-ceramide => 1D-myo-inositol 3-phosphate + D-ceramide  (cytosol)

7. Aureobasidin A resistance protein
   1-phosphatidyl-1D-myo-inositols + P-ceramide => diglycerides + inositol-phosphoryl-P-ceramide  (cytosol)

8. Mannosyl phosphorylinositol ceramide synthase regulatory protein CSG2
   GDP-mannose + inositol-phosphoryl-P-ceramide => mannose-inositol-P-P-ceramide  (cytosol)

9. Inositolphosphotransferase 1, EC 2.-.-.-
   1-phosphatidyl-1D-myo-inositols + mannose-inositol-P-P-ceramide => inositol-mannose-P-inositol-P-P-ceramide  (cytosol)

10. Inositol phosphosphingolipids phospholipase C, EC 3.1.4.-
   H2O + inositol-phosphoryl-P-ceramide => 1D-myo-inositol 3-phosphate + P-ceramide  (cytosol)

11. Inositolphosphorylceramide-B C-26 hydroxylase, EC 1.-.-.-
   NADH + O2 + P-ceramide => NADP(+) + D-ceramide  (cytosol)

12. Serine palmitoyltransferase 1, EC 2.3.1.50
   palmitoyl-CoA + L-serine => 3-dehydrosphinganine + CoA + CO2  (cytosol)

13. 3-ketodihydrosphingosine reductase TSC10, EC 1.1.1.102
   3-dehydrosphinganine + NADPH => sphinganine + NADP(+)  (cytosol)

14. Sphingosine N-acyltransferase LAC1, EC 2.3.1.24
   sphinganine + C26-CoA => CoA + D-ceramide  (cytosol)

15. Sphingoid long chain base kinase 4, EC 2.7.1.91
   ATP + sphinganine => ADP + sphinganine 1-phosphate  (cytosol)

16. Sphingosine-1-phosphate phosphatase 1, EC 3.1.3.-
   sphinganine 1-phosphate + H2O => sphinganine + phosphate  (cytosol)

17. Sphingolipid C4-hydroxylase SUR2, EC 1.-.-.-
   sphinganine + NADPH + O2 => phytosphingosine + NADP(+) + H2O  (cytosol)

18. Sphingosine N-acyltransferase LAC1, EC 2.3.1.24
   phytosphingosine + C26-CoA => CoA + P-ceramide  (cytosol)

19. Sphingoid long chain base kinase 4, EC 2.7.1.91
   ATP + phytosphingosine => ADP + phytosphingosine 1-phosphate  (cytosol)

20. Sphingosine-1-phosphate phosphatase 1, EC 3.1.3.-
   phytosphingosine 1-phosphate + H2O => phytosphingosine + phosphate  (cytosol)